One subsystem of 536232.3 (emmamglass/PATHGENN), a genome-scale metabolic model of Clostridium botulinum A2 str. Kyoto: 23 reactions and 35 genes.
The model file names no subsystems; reactions are grouped by the subsystem or pathway that their identifiers have in BiGG, VMH, KEGG or MetaCyc, so a group may be only a fragment of its pathway.
The model names genes by KEGG entries, such as cby:CLM_2702. These are probably homologs, not this organism's own genes.

reaction | equation | compartment | EC | gene rule | PMID
Aspartate Kinase | L-Aspartate + ATP <-> 4-Phospho-L-aspartate + ADP | cytosol | 2.7.2.4 | cby:CLM_2702 or cby:CLM_3781 or cby:CLM_1881 | -
Aspartate-Semialdehyde Dehydrogenase | NADPH + H+ + 4-Phospho-L-aspartate <-> L-Aspartate4-semialdehyde + NADP + Phosphate | cytosol | 1.2.1.11 | cbo:CBO3151 or kci:CKCE_0405 | -
Homoserine Dehydrogenase | NAD + L-Homoserine <-> NADH + H+ + L-Aspartate4-semialdehyde | cytosol | 1.1.1.3 | cby:CLM_2091 or cby:CLM_1882 | -
Homoserine Dehydrogenase | NADP + L-Homoserine <-> NADPH + H+ + L-Aspartate4-semialdehyde | cytosol | 1.1.1.3 | cby:CLM_2091 or cby:CLM_1882 | -
5,10-Methylenetetrahydrofolate:glycine hydroxymethyltransferase | L-Serine + Tetrahydrofolate <-> H2O + Glycine + 5-10-Methylenetetrahydrofolate | cytosol | 2.1.2.1 | aji:C0Z10_10315 or cby:CLM_2902 | -
Glycine Transaminase | L-Glutamate + Glyoxalate <-> 2-Oxoglutarate + Glycine | cytosol | 2.6.1.4, 2.6.1.44 | pcl:Pcal_1612 or ddl:Desdi_3473 | -
Serine--Glyoxylate Aminotransferase | Glyoxalate + L-Serine <-> Glycine + Hydroxypyruvate | cytosol | 2.6.1.45 | pcl:Pcal_1612 or ddl:Desdi_3473 | -
Rxn0-5234.M.Chlamyexp.L-Allo-Threonine | L-Allothreonine <-> Glycine + Acetaldehyde | cytosol | 4.1.2.48, 4.1.2.49, 4.1.2.5 | cby:CLM_2439 | -
Threonine Aldolase | L-Threonine <-> Glycine + Acetaldehyde | cytosol | 4.1.2.5 | cby:CLM_2439 | -
Glycine-Cleavage Complex (Lipoylprotein), Mitochondrial | Glycine + H+ + Lipoylprotein <-> CO2 + S-Aminomethyldihydrolipoylprotein | cytosol | 1.4.4.2 | cby:CLM_0818 or cby:CLM_0817 | -
S-Aminomethyldihydrolipoylprotein:(6S)-Tetrahydrofolate Aminomethyltransferase (Ammonia-Forming) | S-Aminomethyldihydrolipoylprotein + Tetrahydrofolate <-> NH3 + 5-10-Methylenetetrahydrofolate + Dihydrolipolprotein | cytosol | 2.1.2.10 | cby:CLM_0815 | -
dihydrolipoylprotein:NAD+ oxidoreductase | Dihydrolipolprotein + NAD <-> Lipoylprotein + NADH + H+ | cytosol | 1.8.1.4 | cby:CLM_0819 or cby:CLM_1875 | -
Serine--Pyruvate Aminotransferase | Pyruvate + L-Serine <-> L-Alanine + Hydroxypyruvate | cytosol | 2.6.1.51 | pcl:Pcal_1612 or ddl:Desdi_3473 | -
L-Serine Ammonia-Lyase | L-Serine -> NH3 + Pyruvate | cytosol | 4.2.1.13, 4.3.1.17, 4.3.1.19 | cbo:CBO1214 or cby:CLM_3973 or cbo:CBO1215 or hol:HORIV_61640 | -
ATP:L-homoserine O-phosphotransferase | ATP + L-Homoserine -> O-Phospho-L-homoserine + ADP + H+ | cytosol | 2.7.1.39 | hsw:Hsw_PA0101 or cby:CLM_1880 | -
O-Phospho-L-homoserine phospho-lyase (adding water) | H2O + O-Phospho-L-homoserine -> Phosphate + L-Threonine | cytosol | 4.2.3.1, 4.2.99.2 | cby:CLM_1879 or cby:CLM_1127 | -
L-serine dehydratase | L-Threonine -> NH3 + 2-Oxobutyrate | cytosol | 4.3.1.19 | cby:CLM_3973 or hol:HORIV_61640 | -
Aminoacetone:Oxygen Oxidoreductase(Deaminating) | Aminoacetone + H2O + O2 -> NH3 + H2O2 + 2-Oxopropanal | cytosol | 1.4.3.21, 1.4.3.4 | cby:CLM_1349 | -
Creatine amidinohydrolase | Creatine + H2O -> Urea + Sarcosine | cytosol | 3.5.3.3 | apm:HIMB5_00002710 or mamo:A6B35_32655 | -
SARCOX-RXN | H2O + O2 + Sarcosine -> H2O2 + Glycine + Formaldehyde | cytosol | 1.5.3.1 | ctc:CTC_02435 | -
R09800 | Ectoine + H2O <-> (2S)-2-acetamido-4-aminobutanoate | cytosol | 3.5.4.44 | bfd:NCTC4823_03387 or bco:Bcell_3360 or ocn:CUC15_04445 | -
Phosphoglycerate Dehydrogenase | NAD + 3-Phosphoglycerate <-> 3-Phosphonooxypyruvate + NADH + H+ | cytosol | 1.1.1.95 | cby:CLM_1283 or has:Halsa_0029 | -
Cdp-Diacylglycerol:L-Serine 3-Phosphatidyltransferase | L-Serine + CDP-diacylglycerol <-> CMP + H+ + ps_BS | cytosol | 2.7.8.8 | cbo:CBO0198 | -

Subsystem: Glycine, serine and threonine metabolism